One carbon pool by folate in Actinotignum schaalii
Subsystem of KBase model GCF_000724605.1, a genome-scale metabolic model of Actinotignum schaalii. It holds 7 reactions and 4 genes.
The model file names no subsystems; reactions are grouped by the subsystem or pathway that their identifiers have in BiGG, VMH, KEGG or MetaCyc, so a group may be only a fragment of its pathway.

reaction | equation | compartment | EC | gene rule | PMID
5,10-methylenetetrahydrofolate:NADP+ oxidoreductase | NADP + 5-10-Methylenetetrahydrofolate ⇌ NADPH + 5-10-Methenyltetrahydrofolate | cytosol | 1.5.1.5 | FB03_RS03255 | -
5,10-Methenyltetrahydrofolate 5-hydrolase(decyclizing) | H2O + 5-10-Methenyltetrahydrofolate ⇌ H+ + 10-Formyltetrahydrofolate | cytosol | 3.5.4.9 | FB03_RS05380 or FB03_RS03255 | -
Formate:tetrahydrofolate ligase (ADP-forming) | ATP + Formate + Tetrahydrofolate ⇌ ADP + Phosphate + 10-Formyltetrahydrofolate | cytosol | 6.3.4.3 | FB03_RS05380 | -
5-Formyltetrahydrofolate cyclo-ligase (ADP-forming) | ATP + 5-Formyltetrahydrofolate → ADP + Phosphate + 5-10-Methenyltetrahydrofolate | cytosol | 6.3.3.2 | FB03_RS04710 | -
5,6,7,8-Tetrahydrofolate:NADP+ oxidoreductase | NADP + Tetrahydrofolate ⇌ NADPH + H+ + Dihydrofolate | cytosol | 1.5.1.3 | FB03_RS08630 | -
Dihydrofolate:NADP+ oxidoreductase | NADP + Dihydrofolate ⇌ NADPH + H+ + Folate | cytosol | 1.5.1.3 | FB03_RS08630 | -
5-methyltetrahydrofolate:NAD+ oxidoreductase | NADH + H+ + 5-10-Methylenetetrahydrofolate → NAD + 5-Methyltetrahydrofolate | cytosol | 1.5.1.20 | - | -

Genes: FB03_RS03255, FB03_RS05380, FB03_RS04710, FB03_RS08630